One subsystem of Path2Models BMID000000142693, a genome-scale metabolic model of Staphylococcus aureus subsp. aureus LGA251: 2 reactions and 1 gene.
The model assigns no subsystems; reactions are grouped by the KEGG pathway of their KEGG reaction, so a group may be only a fragment of its pathway. Arrows are two-way because the pipeline did not curate directions.

- H(+) + phosphoethanolamine + 1-O-(alk-1-enyl)-2-O-acylglycerol <-> 1-(alk-1-enyl)-2-acyl-sn-glycero-3-phosphoethanolamine + H2O in the intracellular. Plasmenylethanolamine ethanolamine phosphohydrolase (EC 3.1.4.3), encoded by SARLGA251_18220.
- H(+) + 1-(alk-1-enyl)-2-acyl-sn-glycero-3-phosphoethanolamine + CMP <-> 1-O-(alk-1-enyl)-2-O-acylglycerol + CDP-ethanolamine(1-) in the intracellular. R07384 (EC 2.7.8.1), encoded by SARLGA251_18220.

Subsystem: Ether lipid metabolism